A KEGG organism pathway
Organism: Aminobacter sp. Y103A (Prokaryotes > Bacteria > Alphaproteobacteria > Aminobacter)
Genes are placed on KEGG's reference pathway by orthology. The organism may not use every step.

## Reaction sequence 1 (genes listed for only part of it)
Step 1: D-Glucose 1-phosphate => UDP-glucose. UTP + D-Glucose 1-phosphate <=> Diphosphate + UDP-glucose (R00289, EC 2.7.7.9). Catalysed by UTP--glucose-1-phosphate uridylyltransferase: Amn_43110, Amn_51680.
Step 2: UDP-glucose => Amylose. Reaction R00292. No gene is listed for this step.
Step 3: From the substrate of step 1: D-Glucose 1-phosphate => ADP-glucose. ATP + D-Glucose 1-phosphate <=> Diphosphate + ADP-glucose (R00948, EC 2.7.7.27). Catalysed by glucose-1-phosphate adenylyltransferase: Amn_17020.
Step 4: ADP-glucose => Amylose. ADP-glucose + Amylose <=> ADP + Amylose (R02421, EC 2.4.1.21). Catalysed by starch synthase: Amn_17030.
Step 5: Amylose <=> Starch (R02110, EC 2.4.1.18). Catalysed by 1,4-alpha-glucan branching enzyme: Amn_17010.

## Reaction sequence 2
Step 1: Starch => D-Glucose 1-phosphate. Starch + Orthophosphate <=> Amylose + D-Glucose 1-phosphate (R02111, EC 2.4.1.1). Catalysed by glycogen phosphorylase: Amn_17000; glycogen debranching enzyme: Amn_17050.
Step 2: D-Glucose 1-phosphate <=> D-Glucose 6-phosphate (R08639, EC 5.4.2.2). Catalysed by phosphoglucomutase: Amn_17040; phosphomannomutase / phosphoglucomutase: Amn_17130.

## Further reactions
  D-Glucose => D-Glucose 6-phosphate. ATP + D-Glucose <=> ADP + D-Glucose 6-phosphate (R00299, EC 2.7.1.2). Catalysed by glucokinase: Amn_01030.
  D-Glucose 6-phosphate <=> D-Fructose 6-phosphate (R00771, EC 5.3.1.9). Catalysed by glucose-6-phosphate isomerase: Amn_08490.
  UDP-glucose + D-Glucose 6-phosphate => alpha,alpha'-Trehalose 6-phosphate. UDP-glucose + alpha-D-Glucose 6-phosphate <=> UDP + alpha,alpha'-Trehalose 6-phosphate (R02737, EC 2.4.1.15). Catalysed by trehalose 6-phosphate synthase: Amn_pb01720.
  Cellulose => Cellodextrin. Cellulose + H2O <=> Cellulose + Cellodextrin (R11307, EC 3.2.1.4). Catalysed by endoglucanase: Amn_49430.
  Cellodextrin <=> Cellobiose (R11308, EC 3.2.1.4). Catalysed by endoglucanase: Amn_49430.
  Maltose => D-Glucose. Maltose + H2O <=> 2 D-Glucose (R00028, EC 3.2.1.20). Catalysed by alpha-glucosidase: Amn_17060, Amn_04350.
  Sucrose => D-Glucose + D-Fructose. Sucrose + H2O <=> D-Fructose + D-Glucose (R00801, EC 3.2.1.20). Catalysed by alpha-glucosidase: Amn_17060, Amn_04350.
  D-Fructose => D-Fructose 6-phosphate. ATP + D-Fructose <=> ADP + D-Fructose 6-phosphate (R00760, EC 2.7.1.4). Catalysed by fructokinase: Amn_16940.

The pathway described above: Starch and sucrose metabolism - Aminobacter sp. Y103A
KEGG pathway amis00500
Class: Metabolism > Carbohydrate metabolism

## Modules complete in this genome
  Glycogen biosynthesis, glucose-1P => glycogen/starch (M00854)
